One subsystem of 131 (SBRG/bigg_models), a genome-scale metabolic model of an organism or community that the file does not name: 12 reactions and 13 genes.

reaction | equation | compartment | EC | gene rule | PMID
Glucose 6-phosphate dehydrogenase | NADP+ + D-Glucose 6-phosphate <-> H+ + NADPH + 6-phospho-D-glucono-1,5-lactone | cytosol | 1.1.1.363, 1.1.1.49 | EcE24377A_2082 | -
6-phosphogluconolactonase | H2O + 6-phospho-D-glucono-1,5-lactone -> 6-Phospho-D-gluconate + H+ | cytosol | 3.1.1.31 | EcE24377A_0794 | -
6-phosphogluconate dehydratase | 6-Phospho-D-gluconate -> H2O + 2-Dehydro-3-deoxy-D-gluconate 6-phosphate | cytosol | 4.2.1.12 | EcE24377A_2081 | -
2-dehydro-3-deoxy-phosphogluconate aldolase | 2-Dehydro-3-deoxy-D-gluconate 6-phosphate -> Pyruvate + Glyceraldehyde 3-phosphate | cytosol | 4.1.2.14, 4.1.2.55 | EcE24377A_2080 | -
Transaldolase | Glyceraldehyde 3-phosphate + Sedoheptulose 7-phosphate <-> D-Fructose 6-phosphate + D-Erythrose 4-phosphate | cytosol | 2.2.1.2 | EcE24377A_2742 or EcE24377A_0008 | -
Sedoheptulose 1,7-bisphosphate D-glyceraldehyde-3-phosphate-lyase | Sedoheptulose 1,7-bisphosphate <-> Dihydroxyacetone phosphate + D-Erythrose 4-phosphate | cytosol | 4.1.2, 4.1.2.13 | EcE24377A_3253 | -
Transketolase | D-Xylulose 5-phosphate + D-Erythrose 4-phosphate <-> Glyceraldehyde 3-phosphate + D-Fructose 6-phosphate | cytosol | 2.2.1.1 | EcE24377A_2743 or EcE24377A_2743 | -
Transketolase | D-Xylulose 5-phosphate + alpha-D-Ribose 5-phosphate <-> Glyceraldehyde 3-phosphate + Sedoheptulose 7-phosphate | cytosol | 2.2.1.1 | EcE24377A_2743 or EcE24377A_2743 | -
Phosphofructokinase (s7p) | Sedoheptulose 7-phosphate + ATP -> Sedoheptulose 1,7-bisphosphate + ADP + H+ | cytosol | 2.7.1, 2.7.1.11 | EcE24377A_4449 | -
Phosphogluconate dehydrogenase | NADP+ + 6-Phospho-D-gluconate -> CO2 + NADPH + D-Ribulose 5-phosphate | cytosol | 1.1.1.351, 1.1.1.44 | EcE24377A_2320 | -
Ribulose 5-phosphate 3-epimerase | D-Ribulose 5-phosphate <-> D-Xylulose 5-phosphate | cytosol | 5.1.3.1 | EcE24377A_3855 | -
Ribose-5-phosphate isomerase | alpha-D-Ribose 5-phosphate <-> D-Ribulose 5-phosphate | cytosol | 5.3.1.6 | EcE24377A_3241 or rpiB | -

Subsystem: Pentose Phosphate Pathway